Fatty acid oxidation in Homo sapiens (part 1 of 3)
Subsystem of blankName (saracardoso/Metabolic_Models), a genome-scale metabolic model of Homo sapiens. It holds 455 reactions and 65 genes.

reaction | equation | compartment | EC | gene rule | PMID
Transport into the Mitochondria (Carnitine) | ocosatetraenoylcarnitine [cytosol] <=> ocosatetraenoylcarnitine [mitochondria] | several | - | SLC25A20 | -
Aldehyde Dehydrogenase (Pristanal, NAD) | H2O + NAD+ + 2(S)-pristanal => 2 H+ + NADH + pristanic acid | cytosol | - | ALDH3A2 | 11591435, 8528251
Fatty-Acid- Coenzyme A Ligase | ATP + CoA + pristanic acid => AMP + PPi + Pristanoyl Coenzyme A | cytosol | 6.2.1.3 | SLC27A2 | 11591435
Transport into the Mitochondria (Carnitine) | eicosanoylcarnitine [cytosol] <=> eicosanoylcarnitine [mitochondria] | several | - | SLC25A20 | -
C160 Transport into the Mitochondria | L-palmitoylcarnitine [cytosol] <=> L-palmitoylcarnitine [mitochondria] | several | - | SLC25A20 | 14598172
C161 Transport into the Mitochondria | palmitoleoyl-carnitine [cytosol] <=> palmitoleoyl-carnitine [mitochondria] | several | 2.3.1.21 | SLC25A20 | -
C180 Transport into the Mitochondria | stearoylcarnitine [cytosol] <=> stearoylcarnitine [mitochondria] | several | - | SLC25A20 | 14598172
Arachidonic Acid Transport into the Mitochondria | arachidonyl-carnitine [cytosol] <=> arachidonyl-carnitine [mitochondria] | several | - | SLC25A20 | 14598172
C226 Transport into the Mitochondria | docosahexaenoylcarnitine [cytosol] <=> docosahexaenoylcarnitine [mitochondria] | several | - | - | 14598172
Transport into the Mitochondria (Carnitine) | (7Z,10Z,13Z,16Z,19Z)-docosapentaenoylcarnitine [cytosol] <=> (7Z,10Z,13Z,16Z,19Z)-docosapentaenoylcarnitine [mitochondria] | several | - | SLC25A20 | -
Transport into the Mitochondria (Carnitine) | (4Z,7Z,10Z,13Z,16Z)-docosapentaenoylcarnitine [cytosol] <=> (4Z,7Z,10Z,13Z,16Z)-docosapentaenoylcarnitine [mitochondria] | several | 3.5.4.12 | SLC25A20 | -
Transport into the Mitochondria (Carnitine) | eicosatrienoylcarnitine [cytosol] <=> eicosatrienoylcarnitine [mitochondria] | several | - | SLC25A20 | -
Transport of 2, 6 Dimethylheptanoyl Carnitine, Mitochondrial | 2,6-dimethylheptanoyl-carnitine [cytosol] => 2,6-dimethylheptanoyl-carnitine [mitochondria] | several | 2.5.1.1 | - | - Closed in the default model.
4, 8 Dimethylnonanoyl Carnitine Transport, Mitochondrial | 4,8-dimethylnonanoylcarnitine [cytosol] => 4,8-dimethylnonanoylcarnitine [mitochondria] | several | 2.3.1.21 | - | 9299016, 9819701 Closed in the default model.
Transport of 8Z,11Z,14Z,17Z-Eicosatetraenoylcarnitine, Mitochondrial | (8Z,11Z,14Z,17Z)-eicosatetraenoylcarnitine [cytosol] <=> (8Z,11Z,14Z,17Z)-eicosatetraenoylcarnitine [mitochondria] | several | - | SLC25A20 | -
Fatty-Acid- Coenzyme A Ligase | ATP + CoA + elaidate <=> (2E)-octadecenoyl-CoA + AMP + PPi | cytosol | 6.2.1.3 | ACSL1 | 15292367
Carnitine O-Palmitoyltransferase | (2E)-octadecenoyl-CoA + L-carnitine => (9E)-octadecenoylcarnitine + CoA | cytosol | 2.3.1.21 | CPT1A or CPT1C or CPT1B | - Closed in the default model.
Transport of (9E)-Octadecenoylcarnitine, Mitochondrial | (9E)-octadecenoylcarnitine [cytosol] <=> (9E)-octadecenoylcarnitine [mitochondria] | several | 2.3.1.21 | SLC25A20 | -
Carnitine Transferase | (9E)-octadecenoylcarnitine + CoA <=> (2E)-octadecenoyl-CoA + L-carnitine | mitochondria | 2.6.1.1 | CPT2 | -
Beta Oxidation Fatty Acid | (2E)-octadecenoyl-CoA + 5 CoA + 4 FAD + 5 H2O + 5 NAD+ => 5 acetyl-CoA + 4 FADH2 + 5 H+ + 5 NADH + octanoyl-CoA | mitochondria | 4.2.1.74 | ACADM or ACADS | -
Acetyl Coenzyme A C-Acyltransferase | CoA + 3-Oxo-Cis-8-Tetradecenoyl Coenzyme A <=> acetyl-CoA + Cis-6-Dodecenoyl Coenzyme A | mitochondria | 2.3.1.16 | HADHA or HADHB or ACAA2 | 10407780, 7775433
Acyl Coenzyme A Oxidase | O2 + Cis-6-Dodecenoyl Coenzyme A => H2O2 + trans,cis-lauro-2,6-dienoyl-CoA | mitochondria | 1.3.3.6 | ACOX1 | 11356164, 7775433
Beta Oxidation of Med/Long Chain Fatty Acid | 3 CoA + 3 FAD + 3 H2O + 3 NAD+ + octanoyl-CoA => 4 acetyl-CoA + 3 FADH2 + 3 H+ + 3 NADH | mitochondria | 1.3.99.3 | ACADM or ACADS | 2565344, 3035565
Trans-Oct-2-Enoyl Coenzyme A Reductase | NADP+ + octanoyl-CoA <=> (2E)-octenoyl-CoA + H+ + NADPH | mitochondria | 1.3.1.38 | PECR or MECR | 12654921
Acyl-CoA Oxidase | octanoyl-CoA + ubiquinone => (2E)-octenoyl-CoA + ubiquinol | mitochondria | 1.3.3.6 | ACOX3 or ACOX1 | 17603022, 1774065, 3597357, 6240978, 7876265
Fatty Acid Beta Oxidation (C8->C6), Mitochondrial | CoA + FAD + H2O + NAD+ + octanoyl-CoA => acetyl-CoA + FADH2 + H+ + hexanoyl-CoA + NADH | mitochondria | - | ACADM and ECHS1 and HADH and ACAA2 | 20195903, 20490924, 17143551
Trans-Hex-2-Enoyl Coenzyme A Reductase | (2E)-hexenoyl-CoA + H+ + NADPH <=> hexanoyl-CoA + NADP+ | mitochondria | 1.3.1.38 | PECR or MECR | 12654921
Acyl-CoA Oxidase | hexanoyl-CoA + ubiquinone => (2E)-hexenoyl-CoA + ubiquinol | mitochondria | 1.3.3.6 | ACOX3 or ACOX1 | 17603022, 1774065, 3597357, 6240978, 7876265
Fatty Acid Beta Oxidation (C6:1->C4:0), Mitochondrial | (2E)-hexenoyl-CoA + CoA + H2O + NAD+ => acetyl-CoA + butyryl-CoA + H+ + NADH | mitochondria | - | ECHS1 and HADH and ACAA2 | 20195903, 20490924, 17143551
Fatty Acid Beta Oxidation (C4->C2), Mitochondrial | butyryl-CoA + CoA + FAD + H2O + NAD+ => 2 acetyl-CoA + FADH2 + H+ + NADH | mitochondria | - | ACADS and ECHS1 and HADH and ACAA2 | 20195903, 20490924, 17143551
Fatty Acid Beta Oxidation (C6->C4), Mitochondrial | CoA + FAD + H2O + hexanoyl-CoA + NAD+ => acetyl-CoA + butyryl-CoA + FADH2 + H+ + NADH | mitochondria | - | ACADM and ECHS1 and HADH and ACAA2 | 20195903, 20490924, 17143551
Acyl-Coenzyme A Hydrolase, Mitochondrial | H2O + hexanoyl-CoA => CoA + H+ + Hexanoate (N-C6:0) | mitochondria | - | - | - Closed in the default model.
C161 Transport into the Mitochondria | CoA + hexadecenoylcarnitine(9) <=> (2E)-hexadecenoyl-CoA + L-carnitine | mitochondria | 2.3.1.21 | CPT2 | -
Beta Oxidation Fatty Acid | (2E)-hexadecenoyl-CoA + 4 CoA + 3 FAD + 4 H2O + 4 NAD+ => 4 acetyl-CoA + 3 FADH2 + 4 H+ + 4 NADH + octanoyl-CoA | mitochondria | 4.2.1.74 | ACADM or ACADS | -
Trans-Hexadec-2-Enoyl Coenzyme A Reductase | NADP+ + palmitoyl-CoA <=> (2E)-hexadecenoyl-CoA + H+ + NADPH | mitochondria | 1.3.1.38 | PECR or MECR | 12654921
Transport of Octadecenoyl Coenzyme A into Mitochondrial Matrix | CoA + octadecenoylcarnitine(5) <=> L-carnitine + oleoyl-CoA | mitochondria | 2.3.1.21 | CPT2 | 1528846, 1988962
Carnitine Transferase | CoA + Alpha-Linolenyl Carnitine <=> L-carnitine + linolenoyl-CoA | mitochondria | - | CPT2 | -
Carnitine Transferase | CoA + (9Z,12Z,15Z,18Z,21Z)-tetracosapentaenoylcarnitine <=> L-carnitine + (9Z,12Z,15Z,18Z,21Z)-tetracosapentaenoyl-CoA | mitochondria | - | CPT2 | -
Carnitine Transferase | CoA + (6Z,9Z,12Z,15Z,18Z)-tetracosapentaenoylcarnitine <=> L-carnitine + (6Z,9Z,12Z,15Z,18Z)-tetracosapentaenoyl-CoA | mitochondria | - | CPT2 | -
Carnitine Transferase | CoA + (9Z,12Z,15Z,18Z)-tetracosatetraenoylcarnitine <=> L-carnitine + (9Z,12Z,15Z,18Z)-tetracosatetraenoyl-CoA | mitochondria | 3.6.1.15 | CPT2 | -
Active Transport | L-carnitine [mitochondria] + propanoyl-CoA [cytosol] => L-carnitine [cytosol] + propanoyl-CoA [mitochondria] | several | - | - | 12133002, 4475632, 5810070 Closed in the default model.
Carnitine O-Palmitoyltransferase | L-carnitine + (2E)-hexadecenoyl-CoA => CoA + hexadecenoylcarnitine(9) | cytosol | 2.3.1.21 | CPT1A or CPT1C or CPT1B | - Closed in the default model.
C161 Transport into the Mitochondria | hexadecenoylcarnitine(9) [cytosol] <=> hexadecenoylcarnitine(9) [mitochondria] | several | 2.3.1.21 | SLC25A20 | -
Transport of Octadecenoyl Coenzyme A into Mitochondrial Matrix | L-carnitine + oleoyl-CoA => CoA + octadecenoylcarnitine(5) | cytosol | 2.3.1.21 | CPT1A or CPT1C or CPT1B | 1988962 Closed in the default model.
C181 Transport into the Mitochondria | octadecenoylcarnitine(5) [cytosol] <=> octadecenoylcarnitine(5) [mitochondria] | several | 2.3.1.21 | SLC25A20 | 14598172
Carnitine Octadecenoyl Transferase | CoA + octadecenoylcarnitine(5) => L-carnitine + oleoyl-CoA | cytosol | - | - | 21749716 Closed in the default model.
Carnitine O-Palmitoyltransferase | L-carnitine + linolenoyl-CoA <=> CoA + Alpha-Linolenyl Carnitine | cytosol | 2.3.1.21 | CPT1A or CPT1C or CPT1B | -
Transport into the Mitochondria (Carnitine) | Alpha-Linolenyl Carnitine [cytosol] <=> Alpha-Linolenyl Carnitine [mitochondria] | several | - | SLC25A20 | -
Production of Decanoylcarnitine | decanoyl-CoA + L-carnitine <=> CoA + Decanoyl Carnitine | cytosol | - | CPT1A or CPT1C or CPT1B | 18767270, 18075239
Transport of Decanoyl Carnitine into Extra Cellular Space | Decanoyl Carnitine [cytosol] => Decanoyl Carnitine [extracellular] | several | - | - | 19720082 Closed in the default model.
Production of Sebacoylcarnitine | L-carnitine + Sebacoyl Coenzyme A => CoA + Sebacoyl Carnitine | cytosol | - | CPT1A or CPT1C or CPT1B | 20173117 Closed in the default model.
Transport of Sebacoyl Carnitine into Cytosol | Sebacoyl Carnitine [peroxisome] <=> Sebacoyl Carnitine [cytosol] | several | - | SLC25A20 | 18264800
Transport of Sebacoyl Carnitine into Extra Cellular Space | Sebacoyl Carnitine [cytosol] => Sebacoyl Carnitine [extracellular] | several | - | - | 6959231, 3119938 Closed in the default model.
Production of 3-Ohdecanoylcarnitinec | L-carnitine + (S)-hydroxydecanoyl-CoA <=> CoA + 3-Hydroxydecanoylcarnitine | cytosol | - | CPT1A or CPT1C or CPT1B | 10657396, 15794660
Transport of 3-Hydroxydecanoyl Carnitine into Extra Cellular Space | 3-Hydroxydecanoylcarnitine [cytosol] => 3-Hydroxydecanoylcarnitine [extracellular] | several | - | - | 19720082 Closed in the default model.
Production of Dodecanoylcarnitine | lauroyl-CoA + L-carnitine => CoA + Lauroyl Carnitine | cytosol | - | CPT1A or CPT1C or CPT1B | 12828998, 9498103, 3955080 Closed in the default model.
Transport of Lauroyl Carnitine into Extra Cellular Space | Lauroyl Carnitine [cytosol] => Lauroyl Carnitine [extracellular] | several | - | - | 21463612, 12828998, 9498103, 20026021 Closed in the default model.
Production of 3-Ohdodecanoylcarnitinec | L-carnitine + (S)-3-hydroxydodecanoyl-CoA <=> CoA + 3-Hydroxydodecanoylcarnitine | cytosol | - | CPT1A or CPT1C or CPT1B | 10657396, 15794660
Transport of 3-Hydroxydodecanoyl Carnitine into Extra Cellular Space | 3-Hydroxydodecanoylcarnitine [cytosol] => 3-Hydroxydodecanoylcarnitine [extracellular] | several | - | - | 15535801 Closed in the default model.
Production of Myristoylcarnitine | L-carnitine + myristoyl-CoA => CoA + tetradecanoylcarnitine | cytosol | - | CPT1A or CPT1C or CPT1B | 19137688, 15653102, 12403251 Closed in the default model.
Production of 3-Hydroxytetradecenoyl Carnitine | L-carnitine + 3-Hydroxy Tetradecenoyl-7 Coenzyme A <=> CoA + 3-Hydroxy Tetradecenoyl-7-Carnitine | cytosol | - | CPT1A or CPT1C or CPT1B | 21281499
Excretion of 3-Hydroxy Tetradecenoyl-7-Carnitine | 3-Hydroxy Tetradecenoyl-7-Carnitine [cytosol] => 3-Hydroxy Tetradecenoyl-7-Carnitine [extracellular] | several | - | - | 21281499 Closed in the default model.
Production of Tetradecadienoylcarnitine | L-carnitine + Tetradecadienoyl Coenzyme A => CoA + Tetradecadienoyl Carnitine | cytosol | - | CPT1A or CPT1C or CPT1B | 11433098 Closed in the default model.
Transport of Tetradecadienoyl Carnitine into Extra Cellular Space | Tetradecadienoyl Carnitine [cytosol] => Tetradecadienoyl Carnitine [extracellular] | several | - | - | 19720082 Closed in the default model.
Production of 3-Hydroxytetradeca Dienoyl Carnitine | L-carnitine + 3-Hydroxy Trans5,8Tetradecadienoyl Coenzyme A <=> CoA + 3-Hydroxy Trans5,8Tetradecadienoyl Carnitine | cytosol | - | CPT1A or CPT1C or CPT1B | 21281499
Excretion of 3-Hydroxy Trans5,8Tetradecadienoyl Carnitine | 3-Hydroxy Trans5,8Tetradecadienoyl Carnitine [cytosol] => 3-Hydroxy Trans5,8Tetradecadienoyl Carnitine [extracellular] | several | - | - | 21281499 Closed in the default model.
Production of 3-Hydroxytetradecanoylcarnitine | L-carnitine + (S)-3-hydroxytetradecanoyl-CoA <=> CoA + 3-Hydroxy-Tetradecanoyl Carnitine | cytosol | - | CPT1A or CPT1C or CPT1B | 15896654
Transport of 3-Hydroxy-Tetradecanoyl Carnitine into Extra Cellular Space | 3-Hydroxy-Tetradecanoyl Carnitine [cytosol] => 3-Hydroxy-Tetradecanoyl Carnitine [extracellular] | several | - | - | 20583174 Closed in the default model.
Production of 3-Hydroxyhexadecenoylcarnitine | L-carnitine + 3-Hydroxyhexadecenoyl Coenzyme A <=> CoA + 3-Hydroxyhexadecenoylcarnitine | cytosol | - | CPT1A or CPT1C or CPT1B | 15794660
Transport of 3-Hydroxyhexadecenoyl Carnitine into Extra Cellular Space | 3-Hydroxyhexadecenoylcarnitine [cytosol] => 3-Hydroxyhexadecenoylcarnitine [extracellular] | several | - | - | 19720082 Closed in the default model.
Production of 3-Hydroxy Hexadecadienoyl Carnitine | L-carnitine + 3-Hydroxy Trans7,10-Hexadecadienoyl Coenzyme A <=> CoA + 3-Hydroxy Trans7,10-Hexadecadienoyl Carnitine | cytosol | - | CPT1A or CPT1C or CPT1B | 21281499
Excretion of 3-Hydroxy Trans7,10-Hexadecadienoyl Carnitine | 3-Hydroxy Trans7,10-Hexadecadienoyl Carnitine [cytosol] => 3-Hydroxy Trans7,10-Hexadecadienoyl Carnitine [extracellular] | several | - | - | 21281499 Closed in the default model.
Production of Hexadecanedioylcarnitine | L-carnitine + Hexadecanedioyl Coenzyme A <=> CoA + Hexadecanedioic Acid Mono-L-Carnitine Ester | cytosol | - | CPT1A or CPT1C or CPT1B | 20173117
Transport of Hexadecanedioic Acid Mono-L-Carnitine Ester into Extra Cellular Space | Hexadecanedioic Acid Mono-L-Carnitine Ester [cytosol] => Hexadecanedioic Acid Mono-L-Carnitine Ester [extracellular] | several | - | - | 2064600 Closed in the default model.
Production of 3-Hydroxyhexadecanoylcarnitinec | L-carnitine + 3-Hydroxyhexadecanoyl Coenzyme A <=> CoA + 3-Hydroxyhexadecanoylcarnitine | cytosol | - | CPT1A or CPT1C or CPT1B | 15794660
Transport of 3-Hydroxyhexadecanoyl Carnitine into Extra Cellular Space | 3-Hydroxyhexadecanoylcarnitine [cytosol] => 3-Hydroxyhexadecanoylcarnitine [extracellular] | several | - | - | 19720082 Closed in the default model.
Production of 3-Hydroxyoctadecadienoylcarnitine | L-carnitine + 3-Hydroxyoctadecadienoyl Coenzyme A <=> CoA + 3-Hydroxyoctadecadienoylcarnitine | cytosol | - | CPT1A or CPT1C or CPT1B | 15794660
Transport of 3-Hydroxyoctadecadienoyl Carnitine into Extra Cellular Space | 3-Hydroxyoctadecadienoylcarnitine [cytosol] => 3-Hydroxyoctadecadienoylcarnitine [extracellular] | several | - | - | - Closed in the default model.
Production of 3-Hydroxyoctadecanoylcarnitine | L-carnitine + (S)-3-Hydroxyoctadecanoyl Coenzyme A <=> CoA + 3-Hydroxyoctadecanoyl Carnitine | cytosol | - | CPT1A or CPT1C or CPT1B | 7977144
Transport of 3-Hydroxyoctadecanoyl Carnitine into Extra Cellular Space | 3-Hydroxyoctadecanoyl Carnitine [cytosol] => 3-Hydroxyoctadecanoyl Carnitine [extracellular] | several | - | - | 19720082 Closed in the default model.
Production of 3-Hydroxybytyryl Carnitinec | L-carnitine + (R)-3-hydroxybutanoyl-CoA <=> CoA + 3-Hydroxy Butyryl Carnitine | cytosol | - | CPT1A or CPT1C or CPT1B | 17442642
Transport of 3-Hydroxy Butyryl Carnitine into Extra Cellular Space | 3-Hydroxy Butyryl Carnitine [cytosol] => 3-Hydroxy Butyryl Carnitine [extracellular] | several | - | - | 20157782, 17347912, 11489939 Closed in the default model.
Production of Isovalerylcarnitine | L-carnitine + isovaleryl-CoA <=> CoA + Isovaleryl Carnitine | cytosol | - | CPT1A or CPT1C or CPT1B | 20807522, 20591710
Transport of Isovaleryl Carnitine into the Extra Cellular Space | Isovaleryl Carnitine [cytosol] => Isovaleryl Carnitine [extracellular] | several | - | - | 19720082 Closed in the default model.
Production of Tiglylcarnitine | L-carnitine + tiglyl-CoA <=> CoA + Tiglyl Carnitine | cytosol | - | CPT1A or CPT1C or CPT1B | 8930414, 14518824
Transport of Tiglyl Carnitine into the Extra Cellular Fluid | Tiglyl Carnitine [cytosol] => Tiglyl Carnitine [extracellular] | several | - | - | 20157782 Closed in the default model.
Production of Hexanoylcarnitine | hexanoyl-CoA + L-carnitine => CoA + Hexanoyl Carnitine | cytosol | - | CPT1A or CPT1C or CPT1B | 8214594, 8496747, 8491807 Closed in the default model.
Transport of Hexanoyl Carnitine into the Extra Cellular Fluid | Hexanoyl Carnitine [cytosol] => Hexanoyl Carnitine [extracellular] | several | - | - | 19720082 Closed in the default model.
Production of Adipoylcarnitine | L-carnitine + Adipoyl Coenzyme A => CoA + Adipoyl Carnitine | cytosol | - | CPT1A or CPT1C or CPT1B | - Closed in the default model.
Transport of Adipoyl Carnitine into Cytosol | Adipoyl Carnitine [peroxisome] <=> Adipoyl Carnitine [cytosol] | several | - | SLC25A20 | 18264800
Transport of Adipoyl Carnitine into the Extra Cellular Fluid | Adipoyl Carnitine [cytosol] => Adipoyl Carnitine [extracellular] | several | - | - | 19720082 Closed in the default model.
Production of Suberylcarnitine | L-carnitine + Suberyl Coenzyme A => CoA + Suberyl Carnitine | cytosol | - | CPT1A or CPT1C or CPT1B | - Closed in the default model.
Transport of Suberyl Carnitine into the Extra Cellular Space | Suberyl Carnitine [cytosol] => Suberyl Carnitine [extracellular] | several | - | - | 6959231 Closed in the default model.
Transport of Suberyl Carnitine into Cytosol | Suberyl Carnitine [peroxisome] <=> Suberyl Carnitine [cytosol] | several | - | SLC25A20 | 18264800
Formation of Dodecanedioyl Carnitine | L-carnitine + Dodecanedioyl Coenzyme A => CoA + Dodecanedioyl Carnitine | cytosol | - | CPT1A or CPT1C or CPT1B | 16146704 Closed in the default model.
Excretion of Dodecanedioyl Carnitine | Dodecanedioyl Carnitine [cytosol] => Dodecanedioyl Carnitine [extracellular] | several | - | - | 16146704 Closed in the default model.
Transport of Dodecanedioyl Carnitine into Cytosol | Dodecanedioyl Carnitine [peroxisome] <=> Dodecanedioyl Carnitine [cytosol] | several | - | SLC25A20 | 18264800
Malonylcoa->Malonylcarnitine | L-carnitine + malonyl-CoA <=> CoA + Malonyl Carnitine | cytosol | - | CPT1A or CPT1C or CPT1B | 12651823, 18192268
Transport of Malonyl Carnitine into Extra Cellular Space | Malonyl Carnitine [cytosol] => Malonyl Carnitine [extracellular] | several | - | - | 19720082 Closed in the default model.
Succ->C4Dcc | L-carnitine + succinyl-CoA <=> CoA + Succinyl Carnitine | cytosol | - | CPT1A or CPT1C or CPT1B | 15060085
Transport of Succinyl Carnitine into Cytosol | Succinyl Carnitine [peroxisome] <=> Succinyl Carnitine [cytosol] | several | - | SLC25A20 | 18264800
Transport of Succinyl Carnitine into the Extra Cellular Space | Succinyl Carnitine [cytosol] => Succinyl Carnitine [extracellular] | several | - | - | 9266369 Closed in the default model.
Production of Glutaryl Carnitine | H+ + L-carnitine + glutaryl-CoA <=> CoA + Glutaryl Carnitine | cytosol | - | CPT1A or CPT1C or CPT1B | 16602100
Transport of Glutaryl Carnitine into the Extra Cellular Fluid | Glutaryl Carnitine [cytosol] => Glutaryl Carnitine [extracellular] | several | - | - | 19720082 Closed in the default model.
(3-Hydroxyisovalerylcoa->3-Hydroxyisovalerylcarnitine) | L-carnitine + 3-Hydroxyisovaleryl Coenzyme A <=> CoA + 3-Hydroxy-Isovaleryl Carnitine | cytosol | - | CPT1A or CPT1C or CPT1B | 8582058
Transport of 3-Hydroxy-Isovaleryl Carnitine into Extra Cellular Space | 3-Hydroxy-Isovaleryl Carnitine [cytosol] => 3-Hydroxy-Isovaleryl Carnitine [extracellular] | several | - | - | 19720082 Closed in the default model.
Transport of 11-Octadecenoyl Carnitine into the Mitochondrial Matrix | L-carnitine + 11-Octadecenoyl Coenzyme A <=> CoA + 11-Octadecenoyl Carnitine | cytosol | - | CPT1A or CPT1C or CPT1B | -
Transport of 11-Octadecenoyl Carnitine into the Mitochondrial Matrix | 11-Octadecenoyl Carnitine [cytosol] <=> 11-Octadecenoyl Carnitine [mitochondria] | several | - | SLC25A20 | -
Transport of 11-Octadecenoyl Carnitine into the Mitochondrial Matrix | CoA + 11-Octadecenoyl Carnitine <=> L-carnitine + 11-Octadecenoyl Coenzyme A | mitochondria | - | CPT2 | -
Beta Oxidation Fatty Acid | 5 CoA + 4 FAD + 5 H2O + 5 NAD+ + 11-Octadecenoyl Coenzyme A => 5 acetyl-CoA + 4 FADH2 + 5 H+ + 5 NADH + octanoyl-CoA | mitochondria | 4.2.1.74 | ACADM or ACADS | -
Fatty Acid Beta Oxidation (C18:1->C16:1), Mitochondrial | CoA + FAD + H2O + NAD+ + 11-Octadecenoyl Coenzyme A => acetyl-CoA + FADH2 + H+ + NADH + palmitoleoyl-CoA | mitochondria | - | ACADVL and HADHA and HADHB | 20195903, 20490924, 17143551
Beta Oxidation Fatty Acid | 4 CoA + 3 FAD + 4 H2O + 4 NAD+ + palmitoleoyl-CoA => 4 acetyl-CoA + 3 FADH2 + 4 H+ + 4 NADH + octanoyl-CoA | mitochondria | 4.2.1.74 | ACADM or ACADS | -
Fatty Acid Beta Oxidation (C16:1->C14:1), Mitochondrial | CoA + FAD + H2O + NAD+ + palmitoleoyl-CoA => acetyl-CoA + FADH2 + H+ + NADH + 7-Tetradecenoyl Coenzyme A | mitochondria | - | ACADVL and HADHA and HADHB | 20195903, 20490924, 17143551
Fatty Acid Beta Oxidation (C14:1->C12:1), Mitochondrial | CoA + FAD + H2O + NAD+ + 7-Tetradecenoyl Coenzyme A => acetyl-CoA + FADH2 + H+ + NADH + 5-Dodecenoyl Coenzyme A | mitochondria | - | ACADVL and HADHA and HADHB | 20195903, 20490924, 17143551
Fatty Acid Beta Oxidation (C12:1->C10:1), Mitochondrial | CoA + FAD + H2O + NAD+ + 5-Dodecenoyl Coenzyme A => acetyl-CoA + FADH2 + H+ + NADH + trans-3-decenoyl-CoA | mitochondria | - | ACADM and ECHS1 and HADH and ACAA2 | 20195903, 20490924, 17143551
Fatty Acid Beta Oxidation (C14:1->C14:1Oh), Mitochondrial | FAD + H2O + 7-Tetradecenoyl Coenzyme A => FADH2 + 3-Hydroxy Tetradecenoyl-7 Coenzyme A | mitochondria | - | ACADVL and HADHA | 21281499
Transport of 3-Hydroxytetradecenoyl Coenzyme A from Mitochondria into Cytosol | 3-Hydroxy Tetradecenoyl-7 Coenzyme A [mitochondria] <=> 3-Hydroxy Tetradecenoyl-7 Coenzyme A [cytosol] | several | - | DBI | 20511713, 11859412, 16908521, 8001684
Production of 3-Hydroxyhexadecenoylcoa | FAD + H2O + palmitoleoyl-CoA => FADH2 + 3-Hydroxyhexadecenoyl Coenzyme A | mitochondria | - | ACADVL and HADHA | 9510849, 10657369
Transport of 3-Hydroxyhexadecenoylcoa from Mitochondria into the Cytosol | 3-Hydroxyhexadecenoyl Coenzyme A [mitochondria] <=> 3-Hydroxyhexadecenoyl Coenzyme A [cytosol] | several | - | DBI | 20511713, 11859412, 16908521, 8001684
Beta Oxidation of Fatty Acid | 5 CoA + 2 FAD + 5 H2O + linolenoyl-CoA + 5 NAD+ => 5 acetyl-CoA + 2 FADH2 + 5 H+ + 5 NADH + octanoyl-CoA | mitochondria | 4.2.1.74 | ACADM or ACADS | -
Fatty Acid Beta Oxidation (C18:3->C16:3), Mitochondrial | CoA + FAD + H2O + linolenoyl-CoA + NAD+ => acetyl-CoA + FADH2 + H+ + NADH + 7,10,13-Hexadecatrienoyl Coenzyme A | mitochondria | - | ACADVL and HADHA and HADHB | 20195903, 20490924, 17143551
Fatty Acid Beta Oxidation (C16:3->C14:3), Mitochondrial | CoA + FAD + H2O + NAD+ + 7,10,13-Hexadecatrienoyl Coenzyme A => acetyl-CoA + FADH2 + H+ + NADH + 5,8,11-Tetradecatrienoyl Coenzyme A | mitochondria | - | ACADVL and HADHA and HADHB | 20195903, 20490924, 17143551
Fatty Acid Beta Oxidation (C14:3->C12:3), Mitochondrial | CoA + FAD + H2O + NAD+ + 5,8,11-Tetradecatrienoyl Coenzyme A => acetyl-CoA + FADH2 + H+ + NADH + 3,6,9-Dodecatrienoyl Coenzyme A | mitochondria | - | ACADVL and HADHA and HADHB | 20195903, 20490924, 17143551
Isomerization (C12:3), Mitochondrial | 3,6,9-Dodecatrienoyl Coenzyme A => 2,6,9-Dodecatrienoyl Coenzyme A | mitochondria | - | ECI1 | 15351645
Fatty Acid Beta Oxidation (C12:3->C10:2), Mitochondrial | CoA + H2O + NAD+ + 2,6,9-Dodecatrienoyl Coenzyme A => acetyl-CoA + H+ + NADH + 4,7-Decadienoyl Coenzyme A | mitochondria | - | ECHS1 and HADH and ACAA2 | 20195903, 20490924, 17143551
Fatty Acid Beta Oxidation (C10:2->C10:3), Mitochondrial | FAD + 4,7-Decadienoyl Coenzyme A => FADH2 + 2,4,7-Decatrienoyl Coenzyme A | mitochondria | - | ACADM | 15337167
Fatty Acid Beta Oxidation (C10:3->C10:2), Mitochondrial | H+ + NADPH + 2,4,7-Decatrienoyl Coenzyme A => NADP+ + 3,7-Decadienoyl Coenzyme A | mitochondria | - | DECR1 | 7818482
Isomerization (C10:2), Mitochondrial | 3,7-Decadienoyl Coenzyme A => 2,7-Decadienoyl Coenzyme A | mitochondria | - | ECI1 | 15351645
Fatty Acid Beta Oxidation (C10:2->C8:1), Mitochondrial | CoA + H2O + NAD+ + 2,7-Decadienoyl Coenzyme A => acetyl-CoA + H+ + NADH + 5-Octenoyl Coenzyme A | mitochondria | - | ECHS1 and HADH and ACAA2 | 20195903, 20490924, 17143551
Fatty Acid Beta Oxidation (C8:1->C6:1), Mitochondrial | CoA + FAD + H2O + NAD+ + 5-Octenoyl Coenzyme A => acetyl-CoA + FADH2 + H+ + NADH + 3-Hexenoyl Coenzyme A | mitochondria | - | ACADM and ECHS1 and HADH and ACAA2 | 20195903, 20490924, 17143551
Isomerization (C6:1), Mitochondrial | 3-Hexenoyl Coenzyme A => (2E)-hexenoyl-CoA | mitochondria | - | ECI1 | 15351645
Hydrolysis of 7, 10, 13-Hexadecatrienoylcoa to 7, 10, 13-Hexadecatrienoic Acid | H2O + 7,10,13-Hexadecatrienoyl Coenzyme A => CoA + H+ + (Z,Z,Z)-7,10,13-Hexadecatrienoic Acid | mitochondria | 3.1.2.2 | ACOT7 or ACOT8 or ACOT13 or ACOT2 | 11755680
Beta Oxidation Fatty Acid | 5 CoA + 4 FAD + 5 H2O + 5 NAD+ + oleoyl-CoA => 5 acetyl-CoA + 4 FADH2 + 5 H+ + 5 NADH + octanoyl-CoA | mitochondria | 4.2.1.74 | ACADM or ACADS | -
Fatty-Acid- Coenzyme A Ligase | ATP + CoA + Phytanate <=> AMP + phytanoyl-CoA + PPi | cytosol | 6.2.1.3 | SLC27A2 | -
Fatty-Acid- Coenzyme A Ligase (Butanoate), Mitochondrial | ATP + CoA + butyrate => AMP + butyryl-CoA + PPi | mitochondria | 6.2.1.2 | ACSM1 | 11470804, 3297476
Beta Oxidation of Long Chain Fatty Acid (Odd Chain) | 7 CoA + 7 FAD + 7 H2O + heptadecanoyl-CoA + 7 NAD+ => 7 acetyl-CoA + 7 FADH2 + 7 H+ + 7 NADH + propanoyl-CoA | mitochondria | 1.3.99.3 | ACADM | 2565344
Beta Oxidation of Fatty Acid | 5 CoA + 3 FAD + 5 H2O + linoleoyl-CoA + 5 NAD+ => 5 acetyl-CoA + 3 FADH2 + 5 H+ + 5 NADH + octanoyl-CoA | mitochondria | 4.2.1.74 | ACADM or ACADS | -
Beta Oxidation of Fatty Acid | (6Z,9Z)-octadecadienoyl-CoA + 5 CoA + 3 FAD + 5 H2O + 5 NAD+ => 5 acetyl-CoA + 3 FADH2 + 5 H+ + 5 NADH + octanoyl-CoA | mitochondria | 4.2.1.74 | ACADM or ACADS | -
Beta Oxidation of Long Chain Fatty Acid | CoA + eicosanoyl-CoA + FAD + H2O + NAD+ => acetyl-CoA + FADH2 + H+ + NADH + stearoyl-CoA | mitochondria | 4.2.1.74 | ACADM or ACADS | -
Beta Oxidation of Long Chain Fatty Acid | CoA + FAD + H2O + NAD+ + stearoyl-CoA => acetyl-CoA + FADH2 + H+ + NADH + palmitoyl-CoA | mitochondria | 1.3.99.3 | ACADM or ACADS | 2565344, 3035565
Beta Oxidation of Long Chain Fatty Acid | 7 CoA + 7 FAD + 7 H2O + 7 NAD+ + palmitoyl-CoA => 8 acetyl-CoA + 7 FADH2 + 7 H+ + 7 NADH | mitochondria | 1.3.99.3 | ACADM or ACADS | 2565344, 3035565
Beta Oxidation of Long Chain Fatty Acid | 4 CoA + 4 FAD + 4 H2O + 4 NAD+ + palmitoyl-CoA => 4 acetyl-CoA + 4 FADH2 + 4 H+ + 4 NADH + octanoyl-CoA | mitochondria | 4.2.1.74 | ACADM or ACADS | -
Palmitoyl Coenzyme A:Oxygen 2-Oxidoreductase | palmitoyl-CoA + ubiquinone => (2E)-hexadecenoyl-CoA + ubiquinol | mitochondria | 1.3.99.3 | ACADVL or ACOX3 or ACADL or ACADM or ACOX1 | 17603022, 1774065, 3597357, 6240978, 7876265
Fatty Acid Beta Oxidation (C16->C14), Mitochondrial | CoA + FAD + H2O + NAD+ + palmitoyl-CoA => acetyl-CoA + FADH2 + H+ + myristoyl-CoA + NADH | mitochondria | - | ACADVL and HADHA and HADHB | 20195903, 20490924, 17143551
Beta Oxidation of Long Chain Fatty Acid | 6 CoA + 6 FAD + 6 H2O + myristoyl-CoA + 6 NAD+ => 7 acetyl-CoA + 6 FADH2 + 6 H+ + 6 NADH | mitochondria | 1.3.99.3 | ACADM or ACADS | 2565344
Trans-Tetradec-2-Enoyl Coenzyme A Reductase | myristoyl-CoA + NADP+ <=> (2E)-tetradecenoyl-CoA + H+ + NADPH | mitochondria | 1.3.1.38 | PECR or MECR | 12654921
Acyl-CoA Oxidase | myristoyl-CoA + ubiquinone => (2E)-tetradecenoyl-CoA + ubiquinol | mitochondria | 1.3.3.6 | ACOX3 or ACOX1 | 17603022, 1774065, 3597357, 6240978, 7876265
Fatty Acid Beta Oxidation (C14->C12), Mitochondrial | CoA + FAD + H2O + myristoyl-CoA + NAD+ => acetyl-CoA + FADH2 + H+ + lauroyl-CoA + NADH | mitochondria | - | ACADVL and HADHA and HADHB | 20195903, 20490924, 17143551
Trans-Dodec-2-Enoyl Coenzyme A Reductase | lauroyl-CoA + NADP+ <=> (2E)-dodecenoyl-CoA + H+ + NADPH | mitochondria | 1.3.1.38 | PECR or MECR | 12654921
Acyl-CoA Oxidase | lauroyl-CoA + ubiquinone => (2E)-dodecenoyl-CoA + ubiquinol | mitochondria | 1.3.3.6 | ACOX3 or ACOX1 | 17603022, 1774065, 3597357, 6240978, 7876265
Fatty Acid Beta Oxidation (C12->C10), Mitochondrial | CoA + FAD + H2O + lauroyl-CoA + NAD+ => acetyl-CoA + decanoyl-CoA + FADH2 + H+ + NADH | mitochondria | - | ACADM and ECHS1 and HADH and ACAA2 | 20195903, 20490924, 17143551
Trans-Dec-2-Enoyl Coenzyme A Reductase | decanoyl-CoA + NADP+ <=> (2E)-decenoyl-CoA + H+ + NADPH | mitochondria | 1.3.1.38 | PECR or MECR | 12654921
Fatty Acid Beta Oxidation (C10:1->C8), Mitochondrial | (2E)-decenoyl-CoA + CoA + H2O + NAD+ => acetyl-CoA + H+ + NADH + octanoyl-CoA | mitochondria | - | ECHS1 and HADH and ACAA2 | 20195903, 20490924, 17143551
Acyl-CoA Oxidase | decanoyl-CoA + ubiquinone => (2E)-decenoyl-CoA + ubiquinol | mitochondria | 1.3.3.6 | ACOX3 or ACOX1 | 17603022, 1774065, 3597357, 6240978, 7876265
Fatty Acid Beta Oxidation (C10->Ohc10), Mitochondrial | decanoyl-CoA + FAD + H2O => (S)-hydroxydecanoyl-CoA + FADH2 | mitochondria | - | ACADM and ECHS1 | 1730577, 1912723, 7318031
Transport of (S)-3-Hydroxydecanoyl Coenzyme A from Mitochondria into the Cytosol | (S)-hydroxydecanoyl-CoA [mitochondria] <=> (S)-hydroxydecanoyl-CoA [cytosol] | several | - | DBI | 20511713, 11859412, 16908521, 8001684
Fatty Acid Beta Oxidation (C10->C8), Mitochondrial | CoA + decanoyl-CoA + FAD + H2O + NAD+ => acetyl-CoA + FADH2 + H+ + NADH + octanoyl-CoA | mitochondria | - | ACADM and ECHS1 and HADH and ACAA2 | 20195903, 20490924, 17143551
Fatty Acid Beta Oxidation (C12->Ohc12), Mitochondrial | FAD + H2O + lauroyl-CoA => (S)-3-hydroxydodecanoyl-CoA + FADH2 | mitochondria | - | ACADM and ECHS1 | 1730577
Transport of (S)-3-Hydroxydodecanoyl Coenzyme A from Mitochondria into the Cytosol | (S)-3-hydroxydodecanoyl-CoA [mitochondria] <=> (S)-3-hydroxydodecanoyl-CoA [cytosol] | several | - | DBI | 20511713, 11859412, 16908521, 8001684